KBase model GCF_001421015.2: Transport, extracellular
Organism: Paenibacillus bovis
3 reactions and 3 genes.
The model file names no subsystems; reactions are grouped by the subsystem or pathway that their identifiers have in BiGG, VMH, KEGG or MetaCyc, so a group may be only a fragment of its pathway.

1. calcium transport in/out via proton antiporter, EC 2.A.19.-.-
   Ca2+ [cytosol] + H+ [extracellular space] <=> Ca2+ [extracellular space] + H+ [cytosol]
   Genes: AR543_RS17640

2. L-lysine reversible transport via proton symport
   L-Lysine [extracellular space] + H+ [extracellular space] <=> L-Lysine [cytosol] + H+ [cytosol]
   Genes: AR543_RS21465

3. D-mannose transport in via proton symport
   H+ [extracellular space] + D-Mannose [extracellular space] <=> H+ [cytosol] + D-Mannose [cytosol]
   Genes: AR543_RS10630

Genes: AR543_RS17640, AR543_RS21465, AR543_RS10630